Glucosinolate biosynthesis in Bartonella vinsonii subsp. berkhoffii (strain Winnie)
Subsystem of Path2Models BMID000000142271, a genome-scale metabolic model of Bartonella vinsonii subsp. berkhoffii (strain Winnie). It holds 3 reactions and 1 gene.
The model assigns no subsystems; reactions are grouped by the KEGG pathway of their KEGG reaction, so a group may be only a fragment of its pathway. Arrows are two-way because the pipeline did not curate directions.

1. L-Valine:2-oxoglutarate aminotransferase, EC 2.6.1.42, 2.6.1.6
   3-methyl-2-oxobutanoate + L-glutamate ⇌ L-valine zwitterion + 2-oxoglutarate  (intracellular)
   Genes: BVwin_08780

2. L-Isoleucine:2-oxoglutarate aminotransferase, EC 2.6.1.42, 2.6.1.67
   2-oxoglutarate + L-isoleucine zwitterion ⇌ (S)-3-methyl-2-oxovalerate + L-glutamate  (intracellular)
   Genes: BVwin_08780

3. L-Leucine:2-oxoglutarate aminotransferase, EC 2.6.1.42, 2.6.1.6, 2.6.1.67
   4-methyl-2-oxopentanoate + L-glutamate ⇌ L-leucine zwitterion + 2-oxoglutarate  (intracellular)
   Genes: BVwin_08780